blankName (saracardoso/Metabolic_Models): Butanoate metabolism
Organism: Homo sapiens
7 reactions and 18 genes.

reaction | equation | compartment | EC | gene rule | PMID
MAR01436 | acetoacetate + ATP + CoA → acetoacetyl-CoA + AMP + PPi | cytosol | 6.2.1.16 | AACS | 4073493 Closed in the default model.
MAR01434 | acetoacetyl-CoA + CoA ⇌ 2 acetyl-CoA | cytosol | 2.3.1.9 | ACAT2 | 10064897, 10806397, 1121274, 11330060, 15733928, 1679347, 16927236, 17236799, 1735445, 1979337, 3194209, 6131897, 6378901, 7911016, 8241273
MAR03163 | butyryl-CoA + FAD → crotonyl-CoA + FADH2 | mitochondria | 1.3.99.3 | ACAD10 or ACADM or ACADS or ACAD8 or ACAD9 or ACADSB or ACAD11 | 13295225, 3597357
MAR07709 | (R)-3-hydroxybutanoyl-CoA ⇌ crotonyl-CoA + H2O | mitochondria | 4.2.1.55 | ECHDC2 | -
MAR04461 | (R)-3-hydroxybutanoate + NAD+ ⇌ acetoacetate + H+ + NADH | mitochondria | 1.1.1.30 | BDH1 or BDH2 | 1639787, 3355176, 3705199, 475768, 719045, 7686368, 8608144, 8679568
MAR04604 | acetoacetyl-CoA + acetyl-CoA + H2O → CoA + H+ + HMG-CoA | peroxisome | 2.3.3.10 | HMGCS1 | 11087424, 11108725, 1358203, 7893153
MAR05351 | 2-hydroxybutyrate + NAD+ ⇌ 2-oxobutyrate + H+ + NADH | cytosol | 1.1.1.27 | LDHB or UEVLD or LDHC or LDHAL6A or LDHAL6B | -